One subsystem of 2702.461 (emmamglass/bacterialvaginosis_interactions), a genome-scale metabolic model of Gardnerella vaginalis: 8 reactions and 7 genes.
The model file names no subsystems; reactions are grouped by the subsystem or pathway that their identifiers have in BiGG, VMH, KEGG or MetaCyc, so a group may be only a fragment of its pathway.
Identifiers like tts:Ththe16_1193 are KEGG genes, often of other species, which seem to stand in for this genome's matching genes.

reaction | equation | compartment | EC | gene rule | PMID
Phsophatidyl-L-serine carboxy-lyase | ps_BS + H+ <=> Phosphatidylethanolamine + CO2 | cytosol | 4.1.1.65 | tts:Ththe16_1193 | -
1.1.1.8-RXN | NAD + Glycerol-3-phosphate <=> NADH + H+ + Glycerone-phosphate | cytosol | 1.1.1.8, 1.1.1.94 | gva:HMPREF0424_1234 | -
Glycerol-3-Phosphate Dehydrogenase (Nad(P)+)-(Nadp) | NADP + Glycerol-3-phosphate <=> NADPH + H+ + Glycerone-phosphate | cytosol | 1.1.1.94 | gva:HMPREF0424_1234 | -
cardiolipin synthase | 2 Phosphatidylglycerol <=> Glycerol + Cardiolipin | cytosol | 2.7.8.- | xph:XppCFBP6546_13635 | -
Cdp-Diacylglycerol:Phosphatidylglycerol 3-Phosphatidyltransferase | CDP-diacylglycerol + Phosphatidylglycerol <=> Cardiolipin + CMP + H+ | cytosol | 2.7.8.- | gva:HMPREF0424_0802 | -
CTP:phosphatidate cytidyltransferase | CTP + 1,2-diacyl-sn-glycerol 3-phosphate <=> PPi + CDP-diacylglycerol | cytosol | 2.7.7.41 | gva:HMPREF0424_0805 | -
CDPdiacylglycerol:sn-glycerol-3-phosphate 3-phosphatidyltransferase | Glycerol-3-phosphate + CDP-diacylglycerol <=> Phosphatidylglycerophosphate + CMP + H+ | cytosol | 2.7.8.5 | gva:HMPREF0424_1023 or gva:HMPREF0424_0840 | -
CTP:sn-glycerol-3-phosphate cytidylyltransferase | CTP + Glycerol-3-phosphate <=> CDPglycerol + PPi | cytosol | 2.7.7.39 | - | -

Subsystem: Glycerophospholipid metabolism